Gut microbiome atlas model msp_0112: Thiamine metabolism
Organism: Blautia hydrogenotrophica (metagenomic species pangenome msp_0112)
13 reactions.
The model file names no subsystems; reactions are grouped by the subsystem or pathway that their identifiers have in BiGG, VMH, KEGG or MetaCyc, so a group may be only a fragment of its pathway.

1. 1-Deoxy-D-xylulose-5-phosphate pyruvate-lyase (carboxylating), EC 2.2.1.7
   Pyruvate + H+ + Glyceraldehyde3-phosphate => CO2 + 1-deoxy-D-xylulose5-phosphate  (cytosol)

2. L-cysteine:[ThiI] sulfurtransferase, EC 2.8.1.7
   L-Cysteine + C15811 <=> L-Alanine + C15812  (cytosol)

3. glycine oxidase, EC 1.4.3.19
   Glycine => 3 H+ + Iminoglycine  (cytosol)

4. Thiamin diphosphate phosphohydrolase, EC 3.6.1.15
   H2O + TPP => Phosphate + H+ + Thiamine phosphate  (cytosol)

5. thiamin phosphatase, extracellular, EC 3.1.3.-, 3.1.3.2
   H2O + Thiamine phosphate => Phosphate + H+ + Thiamin  (cytosol)

6. ATP:thiamin pyrophosphotransferase, EC 2.7.6.2
   ATP + Thiamin => AMP + TPP  (cytosol)

7. ATP:thiamin pyrophosphotransferase, EC 2.7.4.15, 2.7.6.2
   ATP + TPP <=> ADP + Thiamin triphosphate  (cytosol)

8. Thiamin hydrolase, EC 3.5.99.2
   H2O + Thiamin => H+ + Toxopyrimidine + 4-Methyl-5--2-hydroxyethyl-thiazole  (cytosol)

9. ATP:4-amino-5-hydroxymethyl-2-methylpyrimidine 5-phosphotransferase, EC 2.7.1.49
   ATP + Toxopyrimidine => ADP + 4-Amino-5-phosphomethyl-2-methylpyrimidine  (cytosol)

10. ATP:4-amino-2-methyl-5-phosphomethylpyrimidine phosphotransferase, EC 2.7.4.7
   ATP + 4-Amino-5-phosphomethyl-2-methylpyrimidine <=> ADP + 4-Amino-2-methyl-5-diphosphomethylpyrimidine  (cytosol)

11. 2-Methyl-4-amino-5-hydroxymethylpyrimidine-diphosphate:4-methyl-5-, EC 2.5.1.3
   H+ + 4-Methyl-5--2-phosphoethyl-thiazole + 4-Amino-2-methyl-5-diphosphomethylpyrimidine <=> PPi + Thiamine phosphate  (cytosol)

12. ATP:4-methyl-5-(2-hydroxyethyl)-thiazole 2-phosphotransferase, EC 2.7.1.50
   ATP + 4-Methyl-5--2-hydroxyethyl-thiazole => ADP + 4-Methyl-5--2-phosphoethyl-thiazole  (cytosol)

13. ATP:thiamine phosphotransferase, EC 2.7.1.89
   ATP + Thiamin => ADP + Thiamine phosphate  (cytosol)